Peptidoglycan biosynthesis in Prevotella sp. UBA7263 & UBA7283 & RUG423 & RUG136 & RUG144 (metagenomic species pangenome msp_1981)
Subsystem of Gut microbiome atlas model msp_1981, a genome-scale metabolic model of Prevotella sp. UBA7263 & UBA7283 & RUG423 & RUG136 & RUG144 (metagenomic species pangenome msp_1981). It holds 6 reactions.
The model file names no subsystems; reactions are grouped by the subsystem or pathway that their identifiers have in BiGG, VMH, KEGG or MetaCyc, so a group may be only a fragment of its pathway.

1. Undecaprenyl-diphosphate phosphohydrolase, EC 3.6.1.27
   H2O + Bactoprenyl diphosphate => Phosphate + H+ + Undecaprenylphosphate  (cytosol)

2. UDPMurAc(oyl-L-Ala-D-gamma-Glu-L-Lys-D-Ala-D-Ala):undecaprenyl-, EC 2.7.8.13
   Undecaprenylphosphate + UDPMurAc(oyl-L-Ala-D-gamma-Glu-L-Lys-D-Ala-D-Ala) <=> UMP + MurAc(oyl-L-Ala-D-gamma-Glu-L-Lys-D-Ala-D-Ala)-diphospho- undecaprenol  (cytosol)

3. UDPMurAc(oyl-L-Ala-D-gamma-Glu-L-Lys-D-Ala-D-Ala):undecaprenyl-, EC 2.7.8.13
   Undecaprenylphosphate + UDP-N-acetylmuramoyl-L-alanyl-D-glutamyl-6-carboxy-L-lysyl-D-alanyl- D-alanine <=> UMP + Undecaprenyl-diphospho-N-acetylmuramoyl-L-alanyl-D-glutamyl-meso-2-6-diaminopimeloyl-D-alanyl-D-alanine  (cytosol)

4. UDP-N-acetylglucosamine-N-acetylmuramyl-(pentapeptide)pyrophosphoryl-undecaprenol N-acetylglucosamine transferase, EC 2.4.1.227
   UDP-N-acetylglucosamine + Undecaprenyl-diphospho-N-acetylmuramoyl-L-alanyl-D-glutamyl-meso-2-6-diaminopimeloyl-D-alanyl-D-alanine <=> UDP + Undecaprenyl-diphospho-N-acetylmuramoyl--N-acetylglucosamine-L-ala-D-glu-meso-2-6-diaminopimeloyl-D-ala-D-ala  (cytosol)

5. UDP-N-acetylglucosamine-N-acetylmuramyl-(pentapeptide)pyrophosphoryl-undecaprenol N-acetylglucosamine transferase, EC 2.4.1.227
   UDP-N-acetylglucosamine + MurAc(oyl-L-Ala-D-gamma-Glu-L-Lys-D-Ala-D-Ala)-diphospho- undecaprenol <=> UDP + Undecaprenyl-diphospho-N-acetylmuramoyl-(N-acetylglucosamine)-L-alanyl-gamma-D-glutamyl-L-lysyl-D-alanyl-D-alanine  (cytosol)

6. Undecaprenyl-diphospho-N-acetylmuramoyl-(N-acetylglucosamine)-, EC 6.3.1.2
   ATP + NH3 + Undecaprenyl-diphospho-N-acetylmuramoyl-(N-acetylglucosamine)-L-alanyl-gamma-D-glutamyl-L-lysyl-D-alanyl-D-alanine => ADP + Phosphate + H+ + Undecaprenyl-diphospho-N-acetylmuramoyl-(N-acetylglucosamine)-L-alanyl-D-isoglutaminyl-L-lysyl-D-alanyl-D-alanine  (cytosol)